One subsystem of Path2Models BMID000000140907, a genome-scale metabolic model of Pedobacter heparinus (strain ATCC 13125 / DSM 2366 / NCIB 9290): 24 reactions and 15 genes.
The model assigns no subsystems; reactions are grouped by the KEGG pathway of their KEGG reaction, so a group may be only a fragment of its pathway. Arrows are two-way because the pipeline did not curate directions.

1. dihydrofolate:NAD+ oxidoreductase, EC 1.5.1.3
   H(+) + NADH(2-) + folate ⇌ dihydrofolate(2-) + NAD(+)  (intracellular)
   Genes: Phep_1421

2. 5,6,7,8-tetrahydrofolate:NAD+ oxidoreductase, EC 1.5.1.3
   H(+) + NADH(2-) + dihydrofolate(2-) ⇌ (6S)-5,6,7,8-tetrahydrofolate + NAD(+)  (intracellular)
   Genes: Phep_1421

3. 5,6,7,8-tetrahydrofolate:NAD+ oxidoreductase, EC 1.5.1.3
   2 H(+) + 2 NADH(2-) + folate ⇌ (6S)-5,6,7,8-tetrahydrofolate + 2 NAD(+)  (intracellular)
   Genes: Phep_1421

4. 5,6,7,8-tetrahydrofolate:NADP+ oxidoreductase, EC 1.5.1.3
   H(+) + dihydrofolate(2-) + NADPH ⇌ NADP(+) + (6S)-5,6,7,8-tetrahydrofolate  (intracellular)
   Genes: Phep_1421 or MetaCyc_GHL9_1438_MONOMER

5. dihydrofolate:NADP+ oxidoreductase, EC 1.5.1.3
   H(+) + NADPH + folate ⇌ dihydrofolate(2-) + NADP(+)  (intracellular)
   Genes: Phep_1421

6. 7,8-dihydropteroate:L-glutamate ligase (ADP-forming), EC 6.3.2.12, 6.3.2.17
   H(+) + dihydrofolate(2-) + ADP + phosphate ⇌ ATP + L-glutamate + 7,8-dihydropteroate  (intracellular)
   Genes: Phep_1166 or MetaCyc_GHL9_1181_MONOMER

7. 2-amino-4-hydroxy-6-hydroxymethyl-7,8-dihydropteridine-diphosphate:4-aminobenzoate 2-amino-4-hydroxydihydropteridine-6-methenyltransferase, EC 2.5.1.15
   2-Amino-4-hydroxy-6-hydroxymethyl-7,8-dihydropteridine diphosphate + 4-aminobenzoate ⇌ diphosphate(3-) + 7,8-dihydropteroate  (intracellular)
   Genes: Phep_3663 or MetaCyc_GHL9_3711_MONOMER

8. 2-amino-4-hydroxy-6-hydroxymethyl-7,8-dihydropteridine:4-aminobenzoate 2-amino-4-hydroxydihydropteridine-6-methenyltransferase, EC 2.5.1.15
   H2O + 7,8-dihydropteroate ⇌ 4-aminobenzoate + 2-amino-6-(hydroxymethyl)-7,8-dihydropteridin-4-ol  (intracellular)
   Genes: Phep_3663

9. ATP:2-amino-4-hydroxy-6-hydroxymethyl-7,8-dihydropteridine 6'-pyrophosphotransferase, EC 2.7.6.3
   H(+) + 2-Amino-4-hydroxy-6-hydroxymethyl-7,8-dihydropteridine diphosphate + AMP ⇌ ATP + 2-amino-6-(hydroxymethyl)-7,8-dihydropteridin-4-ol  (intracellular)
   Genes: Phep_3073 or MetaCyc_GHL9_3107_MONOMER

10. 2-amino-4-hydroxy-6-(D-erythro-1,2,3-trihydroxypropyl)-7,8-dihydropteridine glycolaldehyde-lyase, EC 4.1.2.25
   7,8-dihydroneopterin ⇌ glycolaldehyde + 2-amino-6-(hydroxymethyl)-7,8-dihydropteridin-4-ol  (intracellular)
   Genes: Phep_2328 or MetaCyc_GHL9_2351_MONOMER

11. 4-amino-4-deoxychorismate pyruvate-lyase, EC 4.1.3.38
   H(+) + pyruvate + 4-aminobenzoate ⇌ 4-amino-4-deoxychorismate(1-)  (intracellular)
   Genes: MetaCyc_GHL9_1866_MONOMER

12. chorismate:L-glutamine aminotransferase, EC 2.6.1.85
   chorismate(2-) + L-glutamine zwitterion ⇌ 4-amino-4-deoxychorismate(1-) + L-glutamate  (intracellular)
   Genes: Phep_1201 or MetaCyc_GHL9_4222_MONOMER

13. Tetrahydrofolyl-[Glu](n):L-glutamate gamma-ligase (ADP-forming), EC 6.3.2.17
   Tetrahydrofolyl-[Glu](n) + ATP + L-glutamate ⇌ Tetrahydrofolyl-[Glu](n) + ADP + phosphate  (intracellular)
   Genes: Phep_1166

14. Tetrahydrofolate:L-glutamate gamma-ligase (ADP-forming), EC 6.3.2.17
   ATP + (6S)-5,6,7,8-tetrahydrofolate + L-glutamate ⇌ a tetrahydrofolate-glutamate + ADP + phosphate  (intracellular)
   Genes: Phep_1166

15. R04638, EC 3.6.1.-, 3.6.1.n4
   H2O + 7,8-dihydroneopterin 3'-triphosphate(4-) ⇌ H(+) + diphosphate(3-) + 7,8-dihydroneopterin 3'-phosphate(2-)  (intracellular)

16. R04621, EC 3.6.1.-
   phosphate + 7,8-dihydroneopterin ⇌ 7,8-dihydroneopterin 3'-phosphate(2-) + H2O  (intracellular)

17. 5,6,7,8-tetrahydrofolate:NADP+ oxidoreductase, EC 1.5.1.3
   2 H(+) + 2 NADPH + folate ⇌ 2 NADP(+) + (6S)-5,6,7,8-tetrahydrofolate  (intracellular)
   Genes: Phep_1421

18. 7-aminomethyl-7-carbaguanine:NADP+ oxidoreductase, EC 1.7.1.13
   3 H(+) + 7-cyano-7-deazaguanine + 2 NADPH ⇌ 7-ammoniomethyl-7-deazaguanine + 2 NADP(+)  (intracellular)

19. GTP 8,9-hydrolase, EC 3.5.4.16
   H(+) + H2O + GTP ⇌ Formamidopyrimidine nucleoside triphosphate  (intracellular)
   Genes: Phep_4149

20. formamidopyrimidine nucleoside triphosphate amidohydrolase, EC 3.5.4.16
   H2O + Formamidopyrimidine nucleoside triphosphate ⇌ 2 H(+) + formate + triaminopyrimidine triphosphate  (intracellular)
   Genes: Phep_4149

21. 2,5-Diaminopyrimidine nucleoside triphosphate mutase, EC 3.5.4.16
   H(+) + triaminopyrimidine triphosphate ⇌ 2,5-Diamino-6-(5'-triphosphoryl-3',4'-trihydroxy-2'-oxopentyl)- amino-4-oxopyrimidine  (intracellular)
   Genes: Phep_4149

22. 2-Amino-4-hydroxy-6-(erythro-1,2,3-trihydroxypropyl) dihydropteridine triphosphate hydrolase, EC 3.5.4.16
   H(+) + H2O + 7,8-dihydroneopterin 3'-triphosphate(4-) ⇌ 2,5-Diamino-6-(5'-triphosphoryl-3',4'-trihydroxy-2'-oxopentyl)- amino-4-oxopyrimidine  (intracellular)
   Genes: Phep_4149

23. 2-amino-4-hydroxy-6-(erythro-1,2,3-trihydroxypropyl) dihydropteridine triphosphate lyase, EC 4.2.3.12
   H(+) + triphosphate(4-) + 6-pyruvoyl-5,6,7,8-tetrahydropterin ⇌ H(+) + 7,8-dihydroneopterin 3'-triphosphate(4-)  (intracellular)
   Genes: Phep_4150

24. 7,8-dihydroneopterin 3'-triphosphate acetaldehyde-lyase (6-carboxy-5,6,7,8-tetrahydropterin and triphosphate-forming), EC 4.1.2.50
   H(+) + H2O + 7,8-dihydroneopterin 3'-triphosphate(4-) ⇌ 2 H(+) + 6-carboxy-5,6,7,8-tetrahydropterin + triphosphate(4-) + acetaldehyde  (intracellular)
   Genes: Phep_4150

Genes: Phep_1421, MetaCyc_GHL9_1438_MONOMER, Phep_1201, MetaCyc_GHL9_4222_MONOMER, Phep_1166, MetaCyc_GHL9_1181_MONOMER, Phep_3663, MetaCyc_GHL9_3711_MONOMER, Phep_3073, MetaCyc_GHL9_3107_MONOMER, Phep_2328, MetaCyc_GHL9_2351_MONOMER, Phep_4149, Phep_4150, MetaCyc_GHL9_1866_MONOMER

Subsystem: Folate biosynthesis